Lactobacillus curvatus JCM 1096 = DSM 20019 (Tjmoutinho/Lactobacillus): Glycerophospholipid metabolism
Organism: Latilactobacillus curvatus JCM 1096 = DSM 20019
9 reactions and 10 genes.
The model file names no subsystems; reactions are grouped by the subsystem or pathway that their identifiers have in BiGG, VMH, KEGG or MetaCyc, so a group may be only a fragment of its pathway.

- H2O + Glycerophosphocholine => H+ + Glycerol-3-phosphate + Choline in the cytosol. sn-Glycero-3-phosphocholine glycerophosphohydrolase (EC 3.1.4.2, 3.1.4.46), encoded by 1293592_._5_._peg_._1536 or 1293592_._5_._peg_._290.
- NADP + Glycerol-3-phosphate <=> NADPH + H+ + Glycerone-phosphate in the cytosol. sn-Glycerol-3-phosphate:NADP+ 2-oxidoreductase (EC 1.1.1.94), encoded by 1293592_._5_._peg_._273 or 1293592_._5_._peg_._273.
- NAD + Glycerol-3-phosphate <=> NADH + H+ + Glycerone-phosphate in the cytosol. sn-Glycerol-3-phosphate:NAD+ 2-oxidoreductase (EC 1.1.1.8, 1.1.1.94), encoded by 1293592_._5_._peg_._273 or 1293592_._5_._peg_._273.
- FAD + H+ + Glycerol-3-phosphate <=> Glycerone-phosphate + FADH2 in the cytosol. sn-Glycerol-3-phosphate:(acceptor) 2-oxidoreductase (EC 1.1.5.3, 1.1.99.5), encoded by 1293592_._5_._peg_._608.
- H2O + Glycerophosphoethanolamine <=> H+ + Glycerol-3-phosphate + Aminoethanol in the cytosol. sn-Glycero-3-phosphoethanolamine glycerophosphohydrolase (EC 3.1.4.2, 3.1.4.46), encoded by 1293592_._5_._peg_._1536 or 1293592_._5_._peg_._290.
- CTP + Glycerol-3-phosphate <=> PPi + CDPglycerol in the cytosol. CTP:sn-glycerol-3-phosphate cytidylyltransferase (EC 2.7.7.39), encoded by 1293592_._5_._peg_._1145.
- Aminoethanol <=> NH3 + Acetaldehyde in the cytosol. ethanolamine ammonia-lyase (acetaldehyde-forming) (EC 4.3.1.7), encoded by 1293592_._5_._peg_._137 or 1293592_._5_._peg_._612 or 1293592_._5_._peg_._723.
- ATP + Choline <=> ADP + H+ + Phosphocholine in the cytosol. ATP:choline phosphotransferase (EC 2.7.1.32), encoded by 1293592_._5_._peg_._508.
- CTP + Phosphoethanolamine <=> PPi + CDPethanolamine in the cytosol. CTP:ethanolamine-phosphate cytidylyltransferase (EC 2.7.7.14), encoded by 1293592_._5_._peg_._174.

Genes: 1293592_._5_._peg_._137, 1293592_._5_._peg_._612, 1293592_._5_._peg_._723, 1293592_._5_._peg_._273, 1293592_._5_._peg_._1536, 1293592_._5_._peg_._290, 1293592_._5_._peg_._174, 1293592_._5_._peg_._508, 1293592_._5_._peg_._608, 1293592_._5_._peg_._1145